Alternate Carbon Metabolism in an organism or community that the file does not name
Subsystem of M13_S155.asm1 (Gibbons-Lab/2023_cdiff_venturelli), a genome-scale metabolic model of an organism or community that the file does not name. It holds 67 reactions and 70 genes.
The model file names no subsystems; reactions are grouped by the subsystem or pathway that their identifiers have in BiGG, VMH, KEGG or MetaCyc, so a group may be only a fragment of its pathway.

1. Arbutin 6-phosphate glucohydrolase, EC 3.2.1.86
   Arbutin 6-phosphate + H2O => D-Glucose 6-phosphate + Hydroquinone  (cytosol)
   Genes: M13_S155_k141_31_11 or M13_S155_k141_43_11 or (M13_S155_k141_43_11 and M13_S155_k141_43_174)
   MetaNetX MNXR95165

2. Phosphoglucomutase, EC 5.4.2.2, 5.4.2.5, 5.4.2.8
   D-Glucose 1-phosphate <=> D-Glucose 6-phosphate  (cytosol)
   Genes: M13_S155_k141_43_199
   KEGG R08639; MetaNetX MNXR102548

3. Acetyl-CoA:acetoacetyl-CoA transferase, EC 2.8.3.8, 2.8.3.9
   Acetoacetate + Acetyl-CoA => Acetoacetyl-CoA + Acetate  (cytosol)
   Genes: M13_S155_k141_84_123 and M13_S155_k141_84_124
   Rhea 27806, 27807; KEGG R01359; MetaNetX MNXR95193

4. N-acetylmuramate 6-phosphate hydrolase, EC 4.2.1.126
   N-acetylmuramate 6-phosphate + H2O => N-Acetyl-D-glucosamine 6-phosphate + D-Lactate  (cytosol)
   Genes: M13_S155_k141_43_72
   Rhea 26410, 26411; KEGG R08555; MetaNetX MNXR95273

5. N-acetylglucosamine-6-phosphate deacetylase, EC 3.5.1.25
   N-Acetyl-D-glucosamine 6-phosphate + H2O => Acetate + D-Glucosamine 6-phosphate  (cytosol)
   Genes: M13_S155_k141_118_25 or M13_S155_k141_71_38
   Rhea 22936, 22937; KEGG R02059; MetaNetX MNXR95528

6. Glucosamine-6-phosphate deaminase, EC 3.5.99.6
   D-Glucosamine 6-phosphate + H2O => D-Fructose 6-phosphate + Ammonium  (cytosol)
   Genes: M13_S155_k141_118_24
   KEGG R00765; MetaNetX MNXR99905

7. D-fructose 6-phosphate phosphatase
   D-Fructose 6-phosphate + H2O => D-Fructose + Phosphate  (cytosol)
   Genes: M13_S155_k141_134_203 or M13_S155_k141_85_47
   MetaNetX MNXR99077

8. Hexokinase (D-fructose:ATP), EC 2.7.1.1, 2.7.1.4
   ATP + D-Fructose => ADP + D-Fructose 6-phosphate + H+  (cytosol)
   Genes: M13_S155_k141_7_17
   KEGG R00867; MetaNetX MNXR100614

9. Mannitol-1-phosphate 5-dehydrogenase, EC 1.1.1.17
   D-Mannitol 1-phosphate + NAD+ <=> D-Fructose 6-phosphate + H+ + NADH  (cytosol)
   Genes: M13_S155_k141_134_231
   Rhea 19661, 19662; KEGG R02703; MetaNetX MNXR101311

10. Mannose-6-phosphate isomerase, EC 5.3.1.8
   D-Mannose 6-phosphate <=> D-Fructose 6-phosphate  (cytosol)
   Genes: M13_S155_k141_134_63
   KEGG R01819; MetaNetX MNXR101382

11. Sorbitol-6-phosphate dehydrogenase, EC 1.1.1.140
   NAD+ + D-Sorbitol 6-phosphate <=> D-Fructose 6-phosphate + H+ + NADH  (cytosol)
   Genes: M13_S155_k141_50_105
   Rhea 19837, 19838; KEGG R05607; MetaNetX MNXR104285

12. Xylose isomerase, EC 5.3.1.5
   D-Glucose <=> D-Fructose  (cytosol)
   Genes: M13_S155_k141_100_167 or M13_S155_k141_43_55
   Rhea 28546, 28547; KEGG R00307; MetaNetX MNXR105254

13. N-acetylmannosamine 6-phosphate epimerase, EC 5.1.3.9
   N-Acetyl-D-mannosamine 6-phosphate <=> N-Acetyl-D-glucosamine 6-phosphate  (cytosol)
   Genes: M13_S155_k141_143_168
   Rhea 25257, 25258; KEGG R02087; MetaNetX MNXR95804

14. N-Acetylneuraminate lyase, EC 4.1.3.3
   N-Acetylneuraminate => N-Acetyl-D-mannosamine + Pyruvate  (cytosol)
   Genes: M13_S155_k141_143_167
   Rhea 23296, 23297; KEGG R01811; MetaNetX MNXR95296

15. N-acetyl-D-mannosamine kinase, EC 2.7.1.60
   N-Acetyl-D-mannosamine + ATP => N-Acetyl-D-mannosamine 6-phosphate + ADP + H+  (cytosol)
   Genes: M13_S155_k141_143_118
   Rhea 25253, 25254; KEGG R02705; MetaNetX MNXR95805

16. Adenosine hydrolase, EC 3.2.2.1, 3.2.2.7, 3.2.2.8
   Adenosine + H2O => Adenine + D-Ribose  (cytosol)
   Genes: M13_S155_k141_7_147
   Rhea 18669, 18670; KEGG R01245; MetaNetX MNXR95459

17. Ribokinase, EC 2.7.1.15
   ATP + D-Ribose => ADP + H+ + Alpha-D-Ribose 5-phosphate  (cytosol)
   Genes: M13_S155_k141_13_281
   MetaNetX MNXR103431

18. Phosphopentomutase, EC 5.4.2.2, 5.4.2.7
   Alpha-D-Ribose 1-phosphate <=> Alpha-D-Ribose 5-phosphate  (cytosol)
   Genes: M13_S155_k141_144_85
   MetaNetX MNXR103115

19. Ribose 5-phosphate phosphatase
   H2O + Alpha-D-Ribose 5-phosphate => Phosphate + D-Ribose  (cytosol)
   Genes: M13_S155_k141_134_203 or M13_S155_k141_85_47
   MetaNetX MNXR103410

20. Alcohol dehydrogenase (glycerol), EC 1.1.1.21, 1.1.1.72
   D-Glyceraldehyde + H+ + NADH <=> Glycerol + NAD+  (cytosol)
   Genes: M13_S155_k141_100_20 or M13_S155_k141_13_255 or M13_S155_k141_43_111 or M13_S155_k141_43_152 or M13_S155_k141_43_214
   Rhea 30027, 30028; KEGG R01036; MetaNetX MNXR95709

21. Glycerol dehydrogenase, EC 1.1.1.6
   Glycerol + NAD+ => Dihydroxyacetone + H+ + NADH  (cytosol)
   Rhea 13769, 13770; KEGG R01034; MetaNetX MNXR100326

22. Aldehyde dehydrogenase (butanal, NAD)
   Butanal + H2O + NAD+ => Butyrate (n-C4:0) + 2 H+ + NADH  (cytosol)
   MetaNetX MNXR95755

23. Acetyl-CoA:butyrate-CoA transferase, EC 2.8.3.8
   Acetyl-CoA + Butyrate (n-C4:0) => Acetate + Butanoyl-CoA  (cytosol)
   Genes: M13_S155_k141_84_123 and M13_S155_k141_84_124
   MetaNetX MNXR96217

24. Altronate hydrolase, EC 4.2.1.7
   D-Altronate => 2-Dehydro-3-deoxy-D-gluconate + H2O  (cytosol)
   Genes: M13_S155_k141_43_115 or M13_S155_k141_43_184
   Rhea 15957, 15958; KEGG R01540; MetaNetX MNXR138045

25. 2-dehydro-3-deoxygluconokinase, EC 2.7.1.178, 2.7.1.45
   2-Dehydro-3-deoxy-D-gluconate + ATP => 2-Dehydro-3-deoxy-D-gluconate 6-phosphate + ADP + H+  (cytosol)
   Genes: M13_S155_k141_93_59
   Rhea 14797, 14798; KEGG R01541; MetaNetX MNXR138209

26. L-arabinose isomerase, EC 5.3.1.4, 5.3.1.5
   L-Arabinose <=> L-Ribulose  (cytosol)
   MetaNetX MNXR95922

27. L-ribulokinase (L-ribulose), EC 2.7.1.16
   ATP + L-Ribulose => ADP + H+ + L-Ribulose 5-phosphate  (cytosol)
   Rhea 22072, 22073; KEGG R02439; MetaNetX MNXR103433

28. L-ribulose-phosphate 4-epimerase, EC 5.1.3.4
   L-Ribulose 5-phosphate <=> D-Xylulose 5-phosphate  (cytosol)
   Genes: M13_S155_k141_143_203
   Rhea 22368, 22369; KEGG R05850; MetaNetX MNXR103434

29. 6-phospho-beta-glucosidase
   6-Phospho-beta-D-glucosyl-(1,4)-D-glucose + H2O => D-Glucose 6-phosphate + D-Glucose  (cytosol)
   Genes: M13_S155_k141_43_11
   MetaNetX MNXR96242

30. 3,5-cyclic-nucleotide phosphodiesterase
   Cyclic diguanosine monophosphate + H2O => 5-Phosphoguanylyl(3->5)guanosine + H+  (cytosol)
   Genes: M13_S155_k141_105_24 or M13_S155_k141_13_179 or M13_S155_k141_50_116 or M13_S155_k141_7_225 or M13_S155_k141_84_110
   MetaNetX MNXR96524

31. Diacetylchitobiose-6-phosphate hydrolase
   Diacetylchitobiose-6-phosphate + H2O => N-Acetyl-D-glucosamine 6-phosphate + N-Acetyl-D-glucosamine  (cytosol)
   Genes: M13_S155_k141_43_175
   MetaNetX MNXR96671

32. Deoxyribokinase, EC 2.7.1.15
   ATP + Deoxyribose => 2-Deoxy-D-ribose 5-phosphate + ADP + H+  (cytosol)
   Genes: M13_S155_k141_13_281
   KEGG R02750; MetaNetX MNXR97781

33. Deoxyribose-phosphate aldolase, EC 4.1.2.4
   2-Deoxy-D-ribose 5-phosphate => Acetaldehyde + Glyceraldehyde 3-phosphate  (cytosol)
   Genes: M13_S155_k141_97_3
   Rhea 12821, 12822; KEGG R01066; MetaNetX MNXR97787

34. Aldehyde dehydrogenase (acetaldehyde, NAD), EC 1.2.1.3, 1.2.1.5
   Acetaldehyde + H2O + NAD+ => Acetate + 2 H+ + NADH  (cytosol)
   Genes: M13_S155_k141_143_131
   Rhea 25294, 25295; KEGG R00710; MetaNetX MNXR95749

35. Tagatose-bisphosphate aldolase, EC 4.1.2.40
   D-Tagatose 1,6-biphosphate <=> Dihydroxyacetone phosphate + Glyceraldehyde 3-phosphate  (cytosol)
   Genes: M13_S155_k141_43_38 or M13_S155_k141_71_33
   Rhea 22948, 22949; KEGG R01069; MetaNetX MNXR104798

36. L-fuculose 1-phosphate aldolase, EC 4.1.2.17
   L-Fuculose 1-phosphate <=> Dihydroxyacetone phosphate + L-Lactaldehyde  (cytosol)
   Genes: M13_S155_k141_143_202 or M13_S155_k141_16_27
   Rhea 12933, 12934; KEGG R02262; MetaNetX MNXR99470

37. Lactaldehyde dehydrogenase, EC 1.2.1.22
   H2O + L-Lactaldehyde + NAD+ => 2 H+ + L-Lactate + NADH  (cytosol)
   Genes: M13_S155_k141_143_131
   Rhea 14277, 14278; KEGG R01446; MetaNetX MNXR101018

38. Lacaldehyde reductase (S-propane-1,2-diol forming), EC 1.1.1.77
   H+ + L-Lactaldehyde + NADH <=> (S)-Propane-1,2-diol + NAD+  (cytosol)
   Genes: M13_S155_k141_13_255
   Rhea 15933, 15934; KEGG R02258; MetaNetX MNXR95714

39. D-fructose 1-phosphate phosphatase
   D-Fructose 1-phosphate + H2O => D-Fructose + Phosphate  (cytosol)
   Genes: M13_S155_k141_134_203 or M13_S155_k141_85_47

40. Fructose-1-phosphate kinase, EC 2.7.1.56
   ATP + D-Fructose 1-phosphate => ADP + D-Fructose 1,6-bisphosphate + H+  (cytosol)
   Genes: M13_S155_k141_143_195
   Rhea 14213, 14214; MetaNetX MNXR99652

41. Glycerol-3-phosphatase, EC 3.1.3.2, 3.1.3.21
   Glycerol 3-phosphate + H2O => Glycerol + Phosphate  (cytosol)
   Genes: M13_S155_k141_85_47
   KEGG R00841; MetaNetX MNXR99894

42. Galactitol-1-phosphate dehydrogenase, EC 1.1.1.251
   Galactitol 1-phosphate + NAD+ <=> H+ + NADH + D-Tagatose 6-phosphate  (cytosol)
   Genes: M13_S155_k141_134_238
   KEGG R05571; MetaNetX MNXR100275

43. Phosphofructokinase, EC 2.7.1.11, 2.7.1.144, 2.7.1.56
   ATP + D-Tagatose 6-phosphate => ADP + H+ + D-Tagatose 1,6-biphosphate  (cytosol)
   Genes: M13_S155_k141_71_36
   Rhea 12420, 12421; KEGG R03236; MetaNetX MNXR102509

44. Glycolate oxidase
   Glycolate + Menaquinone 8 => Glyoxylate + Menaquinol 8  (cytosol)
   Genes: M13_S155_k141_144_136
   MetaNetX MNXR100340

45. 2-O-alpha-mannosyl-6-phosphate-D-glycerate hydrolase, EC 3.2.1.170
   H2O + 2(alpha-D-Mannosyl-6-phosphate)-D-glycerate => (R)-Glycerate + D-Mannose 6-phosphate  (cytosol)
   Genes: M13_S155_k141_43_28 or M13_S155_k141_84_17
   KEGG R09645; MetaNetX MNXR101397

46. Tartronate semialdehyde reductase, EC 1.1.1.60
   2-Hydroxy-3-oxopropanoate + H+ + NADH <=> (R)-Glycerate + NAD+  (cytosol)
   Genes: M13_S155_k141_43_245
   Rhea 18845, 18846; KEGG R01745; MetaNetX MNXR100682

47. Mannose 6-phosphate phosphatase
   H2O + D-Mannose 6-phosphate => D-Mannose + Phosphate  (cytosol)
   Genes: M13_S155_k141_134_203 or M13_S155_k141_85_47
   Rhea 28554, 28555; MetaNetX MNXR101671

48. Hexokinase (D-mannose:ATP), EC 2.7.1.1, 2.7.1.7
   ATP + D-Mannose => ADP + H+ + D-Mannose 6-phosphate  (cytosol)
   Genes: M13_S155_k141_143_163
   Rhea 11028, 11029; KEGG R01326; MetaNetX MNXR95795

49. Phosphomannomutase, EC 5.4.2.8
   D-Mannose 1-phosphate <=> D-Mannose 6-phosphate  (cytosol)
   Genes: M13_S155_k141_85_63
   Rhea 11140, 11141; KEGG R01818; MetaNetX MNXR101729

50. Maltodextrin phosphorylase (maltohexaose), EC 2.4.1.1
   Maltohexaose + Phosphate <=> D-Glucose 1-phosphate + Maltopentaose  (cytosol)
   Rhea 29683, 29684; MetaNetX MNXR101633

51. UDPglucose--hexose-1-phosphate uridylyltransferase, EC 2.7.7.12
   Alpha-D-Galactose 1-phosphate + UDPglucose <=> D-Glucose 1-phosphate + UDPgalactose  (cytosol)
   Genes: M13_S155_k141_105_167
   Rhea 13989, 13990; KEGG R00955; MetaNetX MNXR143436

52. UDPglucose 4-epimerase, EC 5.1.3.2
   UDPglucose <=> UDPgalactose  (cytosol)
   Genes: M13_S155_k141_84_161 or M13_S155_k141_85_52
   Rhea 22168, 22169; KEGG R00291; MetaNetX MNXR143428

53. Maltooligosyltrehalose synthase (maltopentaose)
   Maltopentaose => Maltotriosyltrehalose  (cytosol)
   MetaNetX MNXR101712

54. Maltooligosyltrehalose trehalohydrolase (maltotriosyltrehalose)
   H2O + Maltotriosyltrehalose => Maltotriose + Trehalose  (cytosol)
   MetaNetX MNXR101707

55. Maltodextrin glucosidase (maltotriose), EC 3.2.1.20
   H2O + Maltotriose => D-Glucose + Maltose  (cytosol)
   Genes: M13_S155_k141_43_48
   MetaNetX MNXR101619

56. TREP
   Phosphate + Trehalose => D-Glucose 1-phosphate + D-Glucose  (cytosol)
   Genes: M13_S155_k141_31_26

57. 2-Oxobutanoate formate lyase, EC 2.3.1.54
   2-Oxobutanoate + CoA => Formate + Propanoyl-CoA  (cytosol)
   Genes: M13_S155_k141_144_191 or M13_S155_k141_50_114 or M13_S155_k141_50_115 or M13_S155_k141_53_108 or M13_S155_k141_53_109
   Rhea 28054, 28055; KEGG R06987; MetaNetX MNXR102135

58. Phosphate acetyltransferase, EC 2.3.1.222, 2.3.1.8
   Phosphate + Propanoyl-CoA => CoA + Propanoyl phosphate  (cytosol)
   Genes: M13_S155_k141_84_129
   Rhea 28046, 28047; KEGG R00921; MetaNetX MNXR102416

59. Sucrose hydrolyzing enzyme, EC 2.4.1.10, 2.4.1.4, 2.4.1.9, 3.2.1.10, 3.2.1.20, 3.2.1.26, 3.2.1.48
   H2O + Sucrose => D-Fructose + D-Glucose  (cytosol)
   Genes: M13_S155_k141_7_18
   KEGG R00801, R06087; MetaNetX MNXR104638

60. Tagaturonate reductase, EC 1.1.1.58
   D-Altronate + NAD+ <=> H+ + NADH + D-Tagaturonate  (cytosol)
   Rhea 17813, 17814; KEGG R02555; MetaNetX MNXR104710

61. Trehalose-6-phosphate hydrolase, EC 3.2.1.122, 3.2.1.93
   H2O + Alpha,alpha'-Trehalose 6-phosphate => D-Glucose 6-phosphate + D-Glucose  (cytosol)
   Genes: M13_S155_k141_43_22
   Rhea 23008, 23009; KEGG R00837, R06113; MetaNetX MNXR104925

62. Xylose isomerase, EC 5.3.1.5
   D-Xylose <=> D-Xylulose  (cytosol)
   Genes: M13_S155_k141_43_55 or M13_S155_k141_84_157
   Rhea 22816, 22817; KEGG R01432; MetaNetX MNXR105253

63. Xylulokinase, EC 2.7.1.17
   ATP + D-Xylulose => ADP + H+ + D-Xylulose 5-phosphate  (cytosol)
   Genes: M13_S155_k141_43_54
   Rhea 10964, 10965; KEGG R01639; MetaNetX MNXR105255

64. Gamma-glutamyl-gamma aminobutyric acid dehydrogenase, EC 1.2.1.-
   Gamma-glutamyl-gamma-butyraldehyde + H2O + NADP+ <=> Gamma-glutamyl-gamma aminobutyric acid + 2 H+ + NADPH  (cytosol)
   Rhea 28410, 28411; KEGG R07418; MetaNetX MNXR100113

65. Gamma-glutamyl-gamma-aminobutyric acid hydrolase, EC 3.5.1.94
   Gamma-glutamyl-gamma aminobutyric acid + H2O => 4-Aminobutanoate + L-Glutamate  (cytosol)
   Genes: M13_S155_k141_144_120
   Rhea 19737, 19738; KEGG R07419; MetaNetX MNXR100114

66. Gamma glutamyl putrescine synthase, EC 6.3.1.11
   ATP + L-Glutamate + Putrescine => ADP + Gamma-glutamyl-putrescine + H+ + Phosphate  (cytosol)
   MetaNetX MNXR100132

67. Gamma glutamyl putrescine oxidase
   Gamma-glutamyl-putrescine + H2O + O2 => Gamma-glutamyl-gamma-butyraldehyde + Hydrogen peroxide + Ammonium  (cytosol)
   MetaNetX MNXR100131

Genes: M13_S155_k141_31_11, M13_S155_k141_43_11, M13_S155_k141_43_174, M13_S155_k141_84_123, M13_S155_k141_84_124, M13_S155_k141_43_72, M13_S155_k141_143_167, M13_S155_k141_7_147, M13_S155_k141_118_25, M13_S155_k141_71_38, M13_S155_k141_100_20, M13_S155_k141_13_255, M13_S155_k141_43_111, M13_S155_k141_43_152, M13_S155_k141_43_214, M13_S155_k141_143_131, M13_S155_k141_43_115, M13_S155_k141_43_184, M13_S155_k141_143_168, M13_S155_k141_143_118, M13_S155_k141_105_24, M13_S155_k141_13_179, M13_S155_k141_50_116, M13_S155_k141_7_225, M13_S155_k141_84_110, M13_S155_k141_43_175, M13_S155_k141_93_59, M13_S155_k141_13_281, M13_S155_k141_97_3, M13_S155_k141_134_203, M13_S155_k141_85_47, M13_S155_k141_143_202, M13_S155_k141_16_27, M13_S155_k141_143_195, M13_S155_k141_118_24, M13_S155_k141_144_120, M13_S155_k141_134_238, M13_S155_k141_144_136, M13_S155_k141_143_163, M13_S155_k141_7_17, M13_S155_k141_134_231, M13_S155_k141_134_63, M13_S155_k141_43_28, M13_S155_k141_84_17, M13_S155_k141_43_48, M13_S155_k141_144_191, M13_S155_k141_50_114, M13_S155_k141_50_115, M13_S155_k141_53_108, M13_S155_k141_53_109, M13_S155_k141_71_36, M13_S155_k141_43_199, M13_S155_k141_85_63, M13_S155_k141_144_85, M13_S155_k141_84_129, M13_S155_k141_143_203, M13_S155_k141_50_105, M13_S155_k141_7_18, M13_S155_k141_43_38, M13_S155_k141_71_33, M13_S155_k141_43_22, M13_S155_k141_31_26, M13_S155_k141_43_245, M13_S155_k141_84_161, M13_S155_k141_85_52, M13_S155_k141_105_167, M13_S155_k141_43_55, M13_S155_k141_84_157, M13_S155_k141_100_167, M13_S155_k141_43_54